# Biosynthesis of secondary metabolites - Amycolatopsis thermalba (part 2 of 2)
KEGG pathway athm01110
Organism: Amycolatopsis thermalba (Prokaryotes > Bacteria > Actinomycetota > Amycolatopsis)
Projected from a reference pathway through KEGG orthologs, so not all of it need apply to this organism.
Only part of this genome's gene assignments is listed here.

## Further reactions
* trans,trans-Farnesyl diphosphate <=> (1E,4S,5E,7R)-Germacra-1(10),5-dien-11-ol. trans,trans-Farnesyl diphosphate + H2O <=> (1E,4S,5E,7R)-Germacra-1(10),5-dien-11-ol + Diphosphate (R07647, EC 4.2.3.22). Catalysed by germacradienol/geosmin synthase: L1857_15985.
* (1E,4S,5E,7R)-Germacra-1(10),5-dien-11-ol <=> Geosmin. (1E,4S,5E,7R)-Germacra-1(10),5-dien-11-ol + H2O <=> Geosmin + Acetone (R09487, EC 4.1.99.16). Catalysed by germacradienol/geosmin synthase: L1857_15985.
* Ultra-long-chain mono-unsaturated trans-2-enoyl-[acyl-carrier protein] <=> Ultra-long-chain mono-unsaturated acyl-[acyl-carrier protein]. Ultra-long-chain mono-unsaturated acyl-[acyl-carrier protein] + NAD+ <=> Ultra-long-chain mono-unsaturated trans-2-enoyl-[acyl-carrier protein] + NADH + H+ (R13269, EC 1.3.1.118). Catalysed by meromycolic acid enoyl-[acyl-carrier protein] reductase: fabI (L1857_20700).
* Ultra-long-chain di-unsaturated trans-2-enoyl-[acyl-carrier protein] <=> Ultra-long-chain di-unsaturated acyl-[acyl-carrier protein]. Ultra-long-chain di-unsaturated acyl-[acyl-carrier protein] + NAD+ <=> Ultra-long-chain di-unsaturated trans-2-enoyl-[acyl-carrier protein] + NADH + H+ (R13273, EC 1.3.1.118). Catalysed by meromycolic acid enoyl-[acyl-carrier protein] reductase: fabI.
* Acetaldehyde <=> Acetate. Acetaldehyde + NAD+ + H2O <=> Acetate + NADH + H+ (R00710, EC 1.2.1.3). Catalysed by aldehyde dehydrogenase (NAD+): L1857_08740, L1857_27570.
* Propanoyl-CoA + Acetyl-CoA <=> 2-Methylacetoacetyl-CoA. Propanoyl-CoA + Acetyl-CoA <=> CoA + 2-Methylacetoacetyl-CoA (R00927, EC 2.3.1.16). Catalysed by acetyl-CoA acyltransferase: L1857_22650, L1857_24980.
* cis-beta-D-Glucosyl-2-hydroxycinnamate <=> cis-2-Hydroxycinnamate. cis-beta-D-Glucosyl-2-hydroxycinnamate + H2O <=> cis-2-Hydroxycinnamate + D-Glucose (R04998, EC 3.2.1.21). Catalysed by beta-glucosidase: L1857_14305, L1857_19745; beta-glucosidase: L1857_02880.
* L-Aspartate <=> Oxaloacetate. L-Aspartate + 2-Oxoglutarate <=> Oxaloacetate + L-Glutamate (R00355, EC 2.6.1.1). Catalysed by aspartate aminotransferase: L1857_20145.
* Phosphoenolpyruvate + Glycerone <=> Pyruvate + Glycerone phosphate (R01012, EC 2.7.1.121). Catalysed by phosphoenolpyruvate---glycerone phosphotransferase subunit DhaK: dhaK (L1857_09540), dhaK (L1857_24315).
* Pyruvate <=> Phosphoenolpyruvate. ATP + Pyruvate <=> ADP + Phosphoenolpyruvate (R00200, EC 2.7.1.40). Catalysed by pyruvate kinase: pyk (L1857_27205).
* Pyruvate <=> Acetyl-CoA. Pyruvate + CoA + NAD+ <=> Acetyl-CoA + CO2 + NADH + H+ (R00209, EC 1.2.1.104). Catalysed by pyruvate dehydrogenase E1 component: aceE (L1857_28795); dihydrolipoyl dehydrogenase: lpdA; pyruvate dehydrogenase E2 component (dihydrolipoyllysine-residue acetyltransferase): sucB (L1857_28580).
* Pyruvate <=> Acetyl-CoA. 2 Reduced ferredoxin + Acetyl-CoA + CO2 + 2 H+ <=> 2 Oxidized ferredoxin + Pyruvate + CoA (R01196, EC 1.2.7.11). Catalysed by 2-oxoglutarate/2-oxoacid ferredoxin oxidoreductase subunit beta: L1857_05115.
* Oxaloacetate <=> Phosphoenolpyruvate. GTP + Oxaloacetate <=> GDP + Phosphoenolpyruvate + CO2 (R00431, EC 4.1.1.32). Catalysed by phosphoenolpyruvate carboxykinase (GTP): L1857_01785.
* Oxaloacetate <=> Phosphoenolpyruvate. ITP + Oxaloacetate <=> IDP + Phosphoenolpyruvate + CO2 (R00726, EC 4.1.1.32). Catalysed by phosphoenolpyruvate carboxykinase (GTP): L1857_01785.
* Sinapyl alcohol <=> Syringyl lignin (R03919, EC 1.11.1.21). Catalysed by catalase-peroxidase: katG (L1857_18350).
* L-Tyrosine <=> 3-(4-Hydroxyphenyl)pyruvate. L-Tyrosine + 2-Oxoglutarate <=> 3-(4-Hydroxyphenyl)pyruvate + L-Glutamate (R00734, EC 2.6.1.1). Catalysed by aspartate aminotransferase: L1857_20145.
* Coniferyl alcohol <=> Guaiacyl lignin (R02596, EC 1.11.1.21). Catalysed by catalase-peroxidase: katG.
* 4-Coumaryl alcohol <=> p-Hydroxyphenyl lignin (R04007, EC 1.11.1.21). Catalysed by catalase-peroxidase: katG.
* Isopentenyl diphosphate + Geranyl diphosphate <=> 2-cis,6-trans-Farnesyl diphosphate. Geranyl diphosphate + Isopentenyl diphosphate <=> 2-cis,6-trans-Farnesyl diphosphate + Diphosphate (R08528, EC 2.5.1.68). Catalysed by short-chain Z-isoprenyl diphosphate synthase: L1857_32330.
* Dimethylallyl diphosphate <=> tRNA containing 6-isopentenyladenosine. Dimethylallyl diphosphate + tRNA adenine <=> Diphosphate + tRNA containing 6-isopentenyladenosine (R01122, EC 2.5.1.75). Catalysed by tRNA dimethylallyltransferase: miaA (L1857_27730).
* Dimethylallyl diphosphate <=> 1-Hydroxy-2-methyl-2-butenyl 4-diphosphate. Dimethylallyl diphosphate + 2 Oxidized ferredoxin + H2O <=> 1-Hydroxy-2-methyl-2-butenyl 4-diphosphate + 2 Reduced ferredoxin + 2 H+ (R08210, EC 1.17.7.4). Catalysed by 4-hydroxy-3-methylbut-2-en-1-yl diphosphate reductase: L1857_15740, ispH, L1857_32210.
* Menaquinone <=> Menaquinol. Menaquinone + H+ + NADH <=> Menaquinol + NAD+ (R02964, EC 1.6.5.2). Catalysed by NAD(P)H dehydrogenase (quinone): wrbA (L1857_15190).
* Phylloquinol <=> Phylloquinone. Phylloquinone + NADH + H+ <=> Phylloquinol + NAD+ (R03816, EC 1.6.5.2). Catalysed by NAD(P)H dehydrogenase (quinone): wrbA.
* L-Valine <=> 3-Methyl-2-oxobutanoic acid. L-Valine + H2O + NAD+ <=> 3-Methyl-2-oxobutanoic acid + Ammonia + NADH + H+ (R01434, EC 1.4.1.23). Catalysed by valine dehydrogenase (NAD+): L1857_30080, L1857_34545.
* 2-Oxoglutarate <=> Succinyl-CoA. 2 Reduced ferredoxin + Succinyl-CoA + CO2 + 2 H+ <=> 2 Oxidized ferredoxin + 2-Oxoglutarate + CoA (R01197, EC 1.2.7.11, 1.2.7.3). Catalysed by 2-oxoglutarate/2-oxoacid ferredoxin oxidoreductase subunit beta: L1857_05115.
* 2-Oxoglutarate <=> Succinyl-CoA. 2-Oxoglutarate + CoA + NAD+ <=> Succinyl-CoA + CO2 + NADH + H+ (R08549, EC 1.2.1.105). Catalysed by dihydrolipoyl dehydrogenase: lpdA; multifunctional 2-oxoglutarate metabolism enzyme: L1857_31725.
* L-Glutamate <=> 2-Oxoglutarate. 2 L-Glutamate + NADP+ <=> L-Glutamine + 2-Oxoglutarate + NADPH + H+ (R00114, EC 1.4.1.13). Catalysed by glutamate synthase (NADPH) large chain: gltB (L1857_28120), gltB (L1857_30195).
* L-Glutamate <=> L-Glutamyl 5-phosphate. ATP + L-Glutamate <=> ADP + L-Glutamyl 5-phosphate (R00239, EC 2.7.2.11). Catalysed by glutamate 5-kinase: proB (L1857_11580).
* L-Glutamate <=> N-Acetyl-L-glutamate. Acetyl-CoA + L-Glutamate <=> CoA + N-Acetyl-L-glutamate (R00259, EC 2.3.1.1). Catalysed by glutamate N-acetyltransferase / amino-acid N-acetyltransferase: argJ (L1857_16175).
* N-Acetyl-L-glutamate <=> N-Acetyl-L-glutamate 5-phosphate. ATP + N-Acetyl-L-glutamate <=> ADP + N-Acetyl-L-glutamate 5-phosphate (R02649, EC 2.7.2.8). Catalysed by acetylglutamate kinase: argB (L1857_16180).
* L-Glutamate + L-Aspartate 4-semialdehyde <=> 2-Oxoglutarate + L-2,4-Diaminobutanoate (R06977, EC 2.6.1.76). Catalysed by diaminobutyrate-2-oxoglutarate transaminase: ectB (L1857_34380).
* Links L-2,4-Diaminobutanoate and 1,3-Diaminopropane. L-2,4-Diaminobutanoate <=> 1,3-Diaminopropane + CO2 (R07650, EC 4.1.1.86). Catalysed by L-2,4-diaminobutyrate decarboxylase: L1857_26365.
* Uroporphyrinogen I <=> Coproporphyrinogen I. Uroporphyrinogen I <=> Coproporphyrinogen I + 4 CO2 (R04972, EC 4.1.1.37). Catalysed by uroporphyrinogen decarboxylase: hemE.
* Coproporphyrinogen III <=> Coproporphyrin III. Coproporphyrinogen III + 3 Oxygen <=> Coproporphyrin III + 3 Hydrogen peroxide (R04178, EC 1.3.3.15). Catalysed by protoporphyrinogen/coproporphyrinogen III oxidase: hemG.
* Protoporphyrin <=> Magnesium protoporphyrin. ATP + Protoporphyrin + Magnesium cation + H2O <=> ADP + Orthophosphate + Magnesium protoporphyrin + 2 H+ (R03877, EC 6.6.1.1). Catalysed by magnesium chelatase subunit I: L1857_20675.
* L-Serine <=> Pyruvate. L-Serine <=> Pyruvate + Ammonia (R00220, EC 4.3.1.19). Catalysed by threonine dehydratase: ilvA (L1857_32415).
* L-Serine <=> O-Phospho-L-serine. O-Phospho-L-serine + H2O <=> L-Serine + Orthophosphate (R00582, EC 3.1.3.3). Catalysed by phosphoserine phosphatase: serB (L1857_09615).
* O-Phospho-L-serine <=> 3-Phosphonooxypyruvate. O-Phospho-L-serine + 2-Oxoglutarate <=> 3-Phosphonooxypyruvate + L-Glutamate (R04173, EC 2.6.1.52). Catalysed by phosphoserine aminotransferase: serC (L1857_33795).
* L-Homocysteine <=> L-Methionine. 5-Methyltetrahydrofolate + L-Homocysteine <=> Tetrahydrofolate + L-Methionine (R00946, EC 2.1.1.13). Catalysed by 5-methyltetrahydrofolate--homocysteine methyltransferase: metH (L1857_16865), metH (L1857_20620).
* 2-(2'-Methylthio)ethylmalic acid <=> 3-(2'-Methylthio)ethylmalic acid (R08620, EC 4.2.1.170). Catalysed by 3-isopropylmalate/(R)-2-methylmalate dehydratase large subunit: leuC.
* L-Homocysteine <=> L-Methionine. S-Methyl-L-methionine + L-Homocysteine <=> 2 L-Methionine (R11063, EC 2.1.1.10). Catalysed by homocysteine S-methyltransferase: mmuM (L1857_17360).
* 2-Phospho-D-glycerate <=> Phosphoenolpyruvate. 2-Phospho-D-glycerate <=> Phosphoenolpyruvate + H2O (R00658, EC 4.2.1.11). Catalysed by enolase 1/2/3: eno (L1857_19055), eno (L1857_32720).
* Ammonia <=> L-Glutamine. L-Glutamine + H2O <=> L-Glutamate + Ammonia (R00256, EC 3.5.1.2, 6.3.5.5). Catalysed by carbamoyl-phosphate synthase large subunit: carB; carbamoyl-phosphate synthase small subunit: carA; phosphoribosylformylglycinamidine synthase subunit PurQ / glutaminase: purQ (L1857_01305).
* ATP + Glycerol <=> ADP + sn-Glycerol 3-phosphate (R00847, EC 2.7.1.30). Catalysed by glycerol kinase: glpK (L1857_06860), glpK (L1857_18040).
* Links D-Glyceraldehyde and D-Glycerate. D-Glyceraldehyde + NAD+ + H2O <=> D-Glycerate + NADH + H+ (R01752, EC 1.2.1.3). Catalysed by aldehyde dehydrogenase (NAD+): L1857_08740, L1857_27570.
* 1,2-Diacyl-sn-glycerol <=> Phosphatidate. ATP + 1,2-Diacyl-sn-glycerol <=> ADP + Phosphatidate (R02240, EC 2.7.1.107). Catalysed by diacylglycerol kinase (ATP): L1857_20440.
* Phosphatidylethanolamine <=> Phosphatidyl-N-methylethanolamine. S-Adenosyl-L-methionine + Phosphatidylethanolamine <=> S-Adenosyl-L-homocysteine + Phosphatidyl-N-methylethanolamine (R02056, EC 2.1.1.17). Catalysed by phosphatidylethanolamine/phosphatidyl-N-methylethanolamine N-methyltransferase: L1857_32785.
* Phosphatidyl-N-methylethanolamine <=> Phosphatidyl-N-dimethylethanolamine. S-Adenosyl-L-methionine + Phosphatidyl-N-methylethanolamine <=> S-Adenosyl-L-homocysteine + Phosphatidyl-N-dimethylethanolamine (R03424, EC 2.1.1.71). Catalysed by phosphatidylethanolamine/phosphatidyl-N-methylethanolamine N-methyltransferase: L1857_32785.
* Phosphatidyl-N-dimethylethanolamine <=> Phosphatidylcholine. S-Adenosyl-L-methionine + Phosphatidyl-N-dimethylethanolamine <=> S-Adenosyl-L-homocysteine + Phosphatidylcholine (R01320, EC 2.1.1.71). Catalysed by phosphatidylethanolamine/phosphatidyl-N-methylethanolamine N-methyltransferase: L1857_32785.
* ADP <=> ATP. ATP + NDP <=> ADP + Nucleoside triphosphate (R00331, EC 2.7.4.6). Catalysed by nucleoside-diphosphate kinase: ndk (L1857_11530).
* L-Ornithine <=> L-Glutamate 5-semialdehyde. L-Ornithine + 2-Oxoglutarate <=> L-Glutamate 5-semialdehyde + L-Glutamate (R00667, EC 2.6.1.13). Catalysed by ornithine--oxo-acid transaminase: rocD (L1857_26380).
* N-Acetyl-L-glutamate 5-semialdehyde <=> N-Acetyl-L-glutamate 5-phosphate. N-Acetyl-L-glutamate 5-semialdehyde + Orthophosphate + NADP+ <=> N-Acetyl-L-glutamate 5-phosphate + NADPH + H+ (R03443, EC 1.2.1.38). Catalysed by N-acetyl-gamma-glutamyl-phosphate reductase: argC (L1857_16170).
* D-Ribulose 5-phosphate <=> D-Xylulose 5-phosphate (R01529, EC 5.1.3.1). Catalysed by ribulose-phosphate 3-epimerase: rpe (L1857_23525).
* D-Fructose 6-phosphate <=> D-Fructose 1,6-bisphosphate. ATP + D-Fructose 6-phosphate <=> ADP + D-Fructose 1,6-bisphosphate (R00756, EC 2.7.1.11). Catalysed by ATP-dependent phosphofructokinase / diphosphate-dependent phosphofructokinase: L1857_27220.
* D-Fructose 1,6-bisphosphate <=> Glycerone phosphate + D-Glyceraldehyde 3-phosphate (R01068, EC 4.1.2.13). Catalysed by fructose-bisphosphate aldolase, class II: fbaA (L1857_01075).
* D-Glyceraldehyde 3-phosphate <=> Glycerone phosphate (R01015, EC 5.3.1.1). Catalysed by triosephosphate isomerase (TIM): tpiA (L1857_23375).
* D-Glyceraldehyde 3-phosphate <=> 3-Phospho-D-glyceroyl phosphate. D-Glyceraldehyde 3-phosphate + Orthophosphate + NAD+ <=> 3-Phospho-D-glyceroyl phosphate + NADH + H+ (R01061, EC 1.2.1.12). Catalysed by glyceraldehyde 3-phosphate dehydrogenase (phosphorylating): gap (L1857_23385).
* D-Glyceraldehyde 3-phosphate + D-Fructose 6-phosphate <=> D-Erythrose 4-phosphate + D-Xylulose 5-phosphate. D-Fructose 6-phosphate + D-Glyceraldehyde 3-phosphate <=> D-Erythrose 4-phosphate + D-Xylulose 5-phosphate (R01067, EC 2.2.1.1). Catalysed by transketolase: L1857_13985, L1857_13990, L1857_18580, L1857_18585, tkt (L1857_23330), L1857_28250, L1857_28255.
* D-Glyceraldehyde 3-phosphate + Sedoheptulose 7-phosphate <=> D-Xylulose 5-phosphate + D-Ribose 5-phosphate. Sedoheptulose 7-phosphate + D-Glyceraldehyde 3-phosphate <=> D-Ribose 5-phosphate + D-Xylulose 5-phosphate (R01641, EC 2.2.1.1). Catalysed by transketolase: L1857_13985, L1857_13990, L1857_18580, L1857_18585, tkt, L1857_28250, L1857_28255.
* D-Ribose 5-phosphate <=> 5-Phospho-alpha-D-ribose 1-diphosphate. ATP + D-Ribose 5-phosphate <=> AMP + 5-Phospho-alpha-D-ribose 1-diphosphate (R01049, EC 2.7.6.1). Catalysed by ribose-phosphate pyrophosphokinase: L1857_32855.
* D-Ribose 5-phosphate <=> D-Ribulose 5-phosphate (R01056, EC 5.3.1.6). Catalysed by ribose 5-phosphate isomerase B: L1857_11165, L1857_13975, L1857_34725.
* D-Glyceraldehyde 3-phosphate + Sedoheptulose 7-phosphate <=> D-Erythrose 4-phosphate + D-Fructose 6-phosphate. Sedoheptulose 7-phosphate + D-Glyceraldehyde 3-phosphate <=> D-Erythrose 4-phosphate + D-Fructose 6-phosphate (R08575, EC 2.2.1.2). Catalysed by transaldolase: tal (L1857_23335).
* D-Fructose 6-phosphate <=> D-Fructose 1,6-bisphosphate. D-Fructose 1,6-bisphosphate + H2O <=> D-Fructose 6-phosphate + Orthophosphate (R00762, EC 3.1.3.11). Catalysed by fructose-1,6-bisphosphatase II: glpX (L1857_32235).
* D-Fructose 6-phosphate <=> D-Fructose 1,6-bisphosphate. Diphosphate + D-Fructose 6-phosphate <=> Orthophosphate + D-Fructose 1,6-bisphosphate (R00764, EC 2.7.1.90). Catalysed by ATP-dependent phosphofructokinase / diphosphate-dependent phosphofructokinase: L1857_27220.
* 2-Oxoadipate <=> Glutaryl-CoA. 2-Oxoadipate + CoA + NAD+ <=> Glutaryl-CoA + CO2 + NADH + H+ (R01933, EC 1.2.1.-). Catalysed by dihydrolipoyl dehydrogenase: lpdA.
* Glutaryl-CoA <=> Crotonoyl-CoA. Glutaryl-CoA + Electron-transferring flavoprotein <=> Crotonoyl-CoA + Reduced electron-transferring flavoprotein + CO2 (R02488, EC 1.3.8.6). Catalysed by glutaryl-CoA dehydrogenase: L1857_11490.
* Indole <=> L-Tryptophan. L-Serine + Indole <=> L-Tryptophan + H2O (R00674, EC 4.2.1.20). Catalysed by tryptophan synthase alpha chain: trpA; tryptophan synthase beta chain: trpB.
* S-Adenosyl-L-methionine <=> S-Adenosylmethioninamine. S-Adenosyl-L-methionine + H+ <=> S-Adenosylmethioninamine + CO2 (R00178, EC 4.1.1.50). Catalysed by S-adenosylmethionine decarboxylase: speD (L1857_27120).
* L-Arginine <=> L-Citrulline. L-Arginine + H2O <=> L-Citrulline + Ammonia (R00552, EC 3.5.3.6). Catalysed by arginine deiminase: L1857_03250.
* alpha-D-Glucose 6-phosphate <=> beta-D-Glucose 6-phosphate (R02739, EC 5.3.1.9). Catalysed by glucose-6-phosphate isomerase: L1857_23340.
* beta-D-Glucose 6-phosphate <=> D-Glucono-1,5-lactone 6-phosphate. beta-D-Glucose 6-phosphate + NADP+ <=> D-Glucono-1,5-lactone 6-phosphate + NADPH + H+ (R02736, EC 1.1.1.363, 1.1.1.49). Catalysed by glucose-6-phosphate 1-dehydrogenase: zwf (L1857_23345).
* D-Glucono-1,5-lactone 6-phosphate <=> 6-Phospho-D-gluconate. D-Glucono-1,5-lactone 6-phosphate + H2O <=> 6-Phospho-D-gluconate (R02035, EC 3.1.1.31). Catalysed by 6-phosphogluconolactonase: pgl (L1857_23355).
* 6-Phospho-D-gluconate <=> D-Ribulose 5-phosphate. 6-Phospho-D-gluconate + NADP+ <=> D-Ribulose 5-phosphate + CO2 + NADPH + H+ (R01528, EC 1.1.1.44). Catalysed by 6-phosphogluconate dehydrogenase: gndA (L1857_00315), gnd (L1857_02340), L1857_26930.
* 6-Phospho-D-gluconate <=> D-Ribulose 5-phosphate. 6-Phospho-D-gluconate + NAD+ <=> D-Ribulose 5-phosphate + CO2 + NADH + H+ (R10221, EC 1.1.1.343). Catalysed by 6-phosphogluconate dehydrogenase: gndA, gnd, L1857_26930.
* beta-D-Glucose 6-phosphate <=> D-Glucono-1,5-lactone 6-phosphate. beta-D-Glucose 6-phosphate + NAD+ <=> D-Glucono-1,5-lactone 6-phosphate + NADH + H+ (R10907, EC 1.1.1.363). Catalysed by glucose-6-phosphate 1-dehydrogenase: zwf.
* alpha-D-Glucose 6-phosphate <=> beta-D-Fructose 6-phosphate (R02740, EC 5.3.1.9). Catalysed by glucose-6-phosphate isomerase: L1857_23340.
* alpha-D-Glucose 6-phosphate <=> D-Fructose 6-phosphate (R13199, EC 5.3.1.9). Catalysed by glucose-6-phosphate isomerase: L1857_23340.
* D-Glucose 6-phosphate <=> D-Glucose. ATP + D-Glucose <=> ADP + D-Glucose 6-phosphate (R00299, EC 2.7.1.2). Catalysed by glucokinase: L1857_26940, L1857_27470.
* D-Glucono-1,5-lactone <=> D-Gluconic acid. D-Glucono-1,5-lactone + H2O <=> D-Gluconic acid (R01519, EC 3.1.1.17). Catalysed by gluconolactonase: L1857_12595.
* D-Gluconic acid <=> 6-Phospho-D-gluconate. ATP + D-Gluconic acid <=> ADP + 6-Phospho-D-gluconate (R01737, EC 2.7.1.12). Catalysed by gluconokinase: L1857_07830.
* D-Glucose 6-phosphate <=> D-Fructose 6-phosphate (R00771, EC 5.3.1.9). Catalysed by glucose-6-phosphate isomerase: L1857_23340.
* D-Glucose 6-phosphate <=> 1D-myo-Inositol 3-phosphate (R07324, EC 5.5.1.4). Catalysed by myo-inositol-1-phosphate synthase: L1857_01955.
* Starch <=> D-Glucose 1-phosphate. Starch + Orthophosphate <=> Amylose + D-Glucose 1-phosphate (R02111, EC 2.4.1.1). Catalysed by glycogen phosphorylase: glgP (L1857_30535); 4-alpha-glucanotransferase: malQ (L1857_16640).
* Starch <=> Maltose + Dextrin. Starch <=> Dextrin + Maltose (R02112, EC 3.2.1.1, 3.2.1.133). Catalysed by cyclomaltodextrinase / maltogenic alpha-amylase / neopullulanase: L1857_16645; maltose alpha-D-glucosyltransferase / alpha-amylase: treS (L1857_16610).
* Maltodextrin <=> Maltose. Maltodextrin + H2O <=> Maltose (R11262, EC 3.2.1.1, 3.2.1.133). Catalysed by cyclomaltodextrinase / maltogenic alpha-amylase / neopullulanase: L1857_16645; maltose alpha-D-glucosyltransferase / alpha-amylase: treS.
* alpha,alpha-Trehalose <=> D-Glucose. alpha,alpha-Trehalose + Orthophosphate <=> D-Glucose + beta-D-Glucose 1-phosphate (R02727, EC 2.4.1.64). Catalysed by alpha,alpha-trehalose phosphorylase: L1857_15560.
* Succinate <=> Succinyl-CoA. ATP + Succinate + CoA <=> ADP + Orthophosphate + Succinyl-CoA (R00405, EC 6.2.1.5). Catalysed by succinyl-CoA synthetase alpha subunit: sucD (L1857_06390); succinyl-CoA synthetase beta subunit: sucC (L1857_06385).
* L-Threonine <=> 2-Oxobutanoate. L-Threonine <=> 2-Oxobutanoate + Ammonia (R00996, EC 4.3.1.19). Catalysed by threonine dehydratase: ilvA.
* Aminofructose 6-phosphate <=> Iminoerythrose 4-phosphate. Aminofructose 6-phosphate + D-Ribose 5-phosphate <=> Iminoerythrose 4-phosphate + Sedoheptulose 7-phosphate (R06590, EC 2.2.1.1). Catalysed by transketolase: L1857_13985, L1857_13990, L1857_18580, L1857_18585, tkt, L1857_28250, L1857_28255.
* AMP <=> ADP. ATP + AMP <=> 2 ADP (R00127, EC 2.7.4.3). Catalysed by adenylate kinase: L1857_05910.
* IMP <=> 1-(5'-Phosphoribosyl)-5-formamido-4-imidazolecarboxamide. IMP + H2O <=> 1-(5'-Phosphoribosyl)-5-formamido-4-imidazolecarboxamide (R01127, EC 3.5.4.10). Catalysed by phosphoribosylaminoimidazolecarboxamide formyltransferase / IMP cyclohydrolase: purH (L1857_06410).
* Xanthosine 5'-phosphate <=> Xanthine. Xanthosine 5'-phosphate + Diphosphate <=> Xanthine + 5-Phospho-alpha-D-ribose 1-diphosphate (R02142, EC 2.4.2.8). Catalysed by hypoxanthine phosphoribosyltransferase: hpt (L1857_35000).
* Xanthosine 5'-phosphate <=> Xanthosine. Xanthosine 5'-phosphate + H2O <=> Xanthosine + Orthophosphate (R02719, EC 3.1.3.5). Catalysed by 5'-nucleotidase: L1857_01570; 5'-nucleotidase: L1857_33975.
* Sulfate <=> Adenylyl sulfate. ATP + Sulfate <=> Diphosphate + Adenylyl sulfate (R00529, EC 2.7.7.4). Catalysed by bifunctional enzyme CysN/CysC: cysC (L1857_14900); sulfate adenylyltransferase subunit 2: cysD (L1857_11875), cysD (L1857_14895).
* L-Asparagine <=> L-Aspartate. ATP + L-Aspartate + L-Glutamine + H2O <=> AMP + Diphosphate + L-Asparagine + L-Glutamate (R00578, EC 6.3.5.4). Catalysed by asparagine synthase (glutamine-hydrolysing): asnB (L1857_05290), asnB (L1857_10495), asnB (L1857_11955), asnB (L1857_28490).
* Ethanol <=> Acetaldehyde. Ethanol + NADP+ <=> Acetaldehyde + NADPH + H+ (R00746, EC 1.1.1.2). Catalysed by alcohol dehydrogenase (NADP+): L1857_17610.
* 5-Phosphoribosylamine <=> 5-Phospho-alpha-D-ribose 1-diphosphate. 5-Phosphoribosylamine + Diphosphate + L-Glutamate <=> L-Glutamine + 5-Phospho-alpha-D-ribose 1-diphosphate + H2O (R01072, EC 2.4.2.14). Catalysed by amidophosphoribosyltransferase: purF (L1857_01390).
* alpha-D-Glucose <=> beta-D-Glucose (R01602, EC 5.1.3.3). Catalysed by aldose 1-epimerase: L1857_33710.
* beta-D-Glucose <=> beta-D-Glucose 6-phosphate. ATP + beta-D-Glucose <=> ADP + beta-D-Glucose 6-phosphate (R01600, EC 2.7.1.2). Catalysed by glucokinase: L1857_26940, L1857_27470.
* beta-D-Glucose <=> beta-D-Glucose 6-phosphate. Polyphosphate + beta-D-Glucose <=> Polyphosphate + beta-D-Glucose 6-phosphate (R02187, EC 2.7.1.63). Catalysed by polyphosphate glucokinase: L1857_26670.
* alpha-D-Glucose <=> alpha-D-Glucose 6-phosphate. ATP + alpha-D-Glucose <=> ADP + alpha-D-Glucose 6-phosphate (R01786, EC 2.7.1.2). Catalysed by glucokinase: L1857_26940, L1857_27470.
* (S)-3-Hydroxybutanoyl-CoA <=> Acetoacetyl-CoA. (S)-3-Hydroxybutanoyl-CoA + NAD+ <=> Acetoacetyl-CoA + NADH + H+ (R01975, EC 1.1.1.35). Catalysed by 3-hydroxyacyl-CoA dehydrogenase / enoyl-CoA hydratase / 3-hydroxybutyryl-CoA epimerase: L1857_31510.
* alpha-D-Glucose <=> alpha-D-Glucose 6-phosphate. Polyphosphate + alpha-D-Glucose <=> Polyphosphate + alpha-D-Glucose 6-phosphate (R02189, EC 2.7.1.63). Catalysed by polyphosphate glucokinase: L1857_26670.
* Bilirubin beta-diglucuronide <=> D-Urobilinogen. Bilirubin beta-diglucuronide + 2 H2O + 3 Reduced acceptor <=> D-Urobilinogen + 2 D-Glucuronate + 3 Acceptor (R04979, EC 3.2.1.31). Catalysed by beta-glucuronidase: uidA (L1857_21355).
* Prunasin <=> Mandelonitrile. Prunasin + H2O <=> Mandelonitrile + D-Glucose (R02558, EC 3.2.1.21). Catalysed by beta-glucosidase: L1857_14305, L1857_19745; beta-glucosidase: L1857_02880.
* Prunasin <=> Amygdalin. Prunasin + D-Glucose <=> Amygdalin + H2O (R02985, EC 3.2.1.21). Catalysed by beta-glucosidase: L1857_14305, L1857_19745; beta-glucosidase: L1857_02880.
* (S)-3-Hydroxybutanoyl-CoA <=> Crotonoyl-CoA. (S)-3-Hydroxybutanoyl-CoA <=> Crotonoyl-CoA + H2O (R03026, EC 4.2.1.17). Catalysed by 3-hydroxyacyl-CoA dehydrogenase / enoyl-CoA hydratase / 3-hydroxybutyryl-CoA epimerase: L1857_31510.
* Links (S)-2-Methylbutanoyl-CoA and CoA. (S)-2-Methylbutanoyl-CoA + Enzyme N6-(dihydrolipoyl)lysine <=> CoA + [Dihydrolipoyllysine-residue (2-methylpropanoyl)transferase] S-(2-methylbutanoyl)dihydrolipoyllysine (R03174, EC 2.3.1.168). Catalysed by 2-oxoisovalerate dehydrogenase E2 component (dihydrolipoyl transacylase): L1857_03080, L1857_22630.
* 5-Phosphoribosylamine <=> 5'-Phosphoribosylglycinamide. ATP + 5-Phosphoribosylamine + Glycine <=> ADP + Orthophosphate + 5'-Phosphoribosylglycinamide (R04144, EC 6.3.4.13). Catalysed by phosphoribosylamine---glycine ligase: purD (L1857_01170).
* 5'-Phosphoribosylglycinamide <=> 5'-Phosphoribosyl-N-formylglycinamide. 10-Formyltetrahydrofolate + 5'-Phosphoribosylglycinamide <=> Tetrahydrofolate + 5'-Phosphoribosyl-N-formylglycinamide (R04325, EC 2.1.2.2). Catalysed by phosphoribosylglycinamide formyltransferase 1: purN (L1857_06405).
* 5'-Phosphoribosyl-N-formylglycinamide <=> 2-(Formamido)-N1-(5'-phosphoribosyl)acetamidine. ATP + 5'-Phosphoribosyl-N-formylglycinamide + L-Glutamine + H2O <=> ADP + Orthophosphate + 2-(Formamido)-N1-(5'-phosphoribosyl)acetamidine + L-Glutamate (R04463, EC 6.3.5.3). Catalysed by phosphoribosylformylglycinamidine synthase subunit PurS: purS (L1857_01300); phosphoribosylformylglycinamidine synthase subunit PurQ / glutaminase: purQ; phosphoribosylformylglycinamidine synthase subunit PurL: purL (L1857_01320).
* 2-(Formamido)-N1-(5'-phosphoribosyl)acetamidine <=> Aminoimidazole ribotide. ATP + 2-(Formamido)-N1-(5'-phosphoribosyl)acetamidine <=> ADP + Orthophosphate + Aminoimidazole ribotide (R04208, EC 6.3.3.1). Catalysed by phosphoribosylformylglycinamidine cyclo-ligase: purM (L1857_01395).
* Aminoimidazole ribotide <=> 5-Carboxyamino-1-(5-phospho-D-ribosyl)imidazole. ATP + Aminoimidazole ribotide + HCO3- <=> ADP + Orthophosphate + 5-Carboxyamino-1-(5-phospho-D-ribosyl)imidazole (R07404, EC 6.3.4.18). Catalysed by 5-(carboxyamino)imidazole ribonucleotide synthase: L1857_07140.
* 5-Carboxyamino-1-(5-phospho-D-ribosyl)imidazole <=> 1-(5-Phospho-D-ribosyl)-5-amino-4-imidazolecarboxylate (R07405, EC 5.4.99.18). Catalysed by 5-(carboxyamino)imidazole ribonucleotide mutase: purE (L1857_07145).
* 1-(5-Phospho-D-ribosyl)-5-amino-4-imidazolecarboxylate <=> 1-(5'-Phosphoribosyl)-5-amino-4-(N-succinocarboxamide)-imidazole. ATP + 1-(5-Phospho-D-ribosyl)-5-amino-4-imidazolecarboxylate + L-Aspartate <=> ADP + Orthophosphate + 1-(5'-Phosphoribosyl)-5-amino-4-(N-succinocarboxamide)-imidazole (R04591, EC 6.3.2.6). Catalysed by phosphoribosylaminoimidazole-succinocarboxamide synthase: L1857_33450.
* 1-(5'-Phosphoribosyl)-5-amino-4-(N-succinocarboxamide)-imidazole <=> 1-(5'-Phosphoribosyl)-5-amino-4-imidazolecarboxamide. 1-(5'-Phosphoribosyl)-5-amino-4-(N-succinocarboxamide)-imidazole <=> Fumarate + 1-(5'-Phosphoribosyl)-5-amino-4-imidazolecarboxamide (R04559, EC 4.3.2.2). Catalysed by adenylosuccinate lyase: purB (L1857_01235).
* 1-(5'-Phosphoribosyl)-5-amino-4-imidazolecarboxamide <=> 1-(5'-Phosphoribosyl)-5-formamido-4-imidazolecarboxamide. 10-Formyltetrahydrofolate + 1-(5'-Phosphoribosyl)-5-amino-4-imidazolecarboxamide <=> Tetrahydrofolate + 1-(5'-Phosphoribosyl)-5-formamido-4-imidazolecarboxamide (R04560, EC 2.1.2.3). Catalysed by phosphoribosylaminoimidazolecarboxamide formyltransferase / IMP cyclohydrolase: purH.
* (2S,3S)-3-Hydroxy-2-methylbutanoyl-CoA <=> 2-Methylacetoacetyl-CoA. (2S,3S)-3-Hydroxy-2-methylbutanoyl-CoA + NAD+ <=> 2-Methylacetoacetyl-CoA + NADH + H+ (R04203, EC 1.1.1.35). Catalysed by 3-hydroxyacyl-CoA dehydrogenase / enoyl-CoA hydratase / 3-hydroxybutyryl-CoA epimerase: L1857_31510.
* (2S,3S)-3-Hydroxy-2-methylbutanoyl-CoA <=> 2-Methylbut-2-enoyl-CoA. (2S,3S)-3-Hydroxy-2-methylbutanoyl-CoA <=> 2-Methylbut-2-enoyl-CoA + H2O (R04204, EC 4.2.1.17). Catalysed by 3-hydroxyacyl-CoA dehydrogenase / enoyl-CoA hydratase / 3-hydroxybutyryl-CoA epimerase: L1857_31510.
* Diplopterol <=> Squalene. Squalene + H2O <=> Diplopterol (R07323, EC 4.2.1.129). Catalysed by squalene-hopene/tetraprenyl-beta-curcumene cyclase: shc (L1857_23265).
* Butanoyl-CoA <=> Crotonoyl-CoA. Butanoyl-CoA + NADP+ <=> Crotonoyl-CoA + NADPH + H+ (R09738, EC 1.3.1.86). Catalysed by crotonyl-CoA reductase: ccrA (L1857_30645).
* Bilirubin <=> Biliverdin. Bilirubin + Oxidised coenzyme F420-(gamma-Glu)n <=> Biliverdin + Reduced coenzyme F420-(gamma-Glu)n (R12481, EC 1.3.98.-). Catalysed by F420H(2)-dependent biliverdin reductase: L1857_04065.
* Links Very-long-chain acyl-[acyl-carrier protein] and Very-long-chain trans-2-enoyl-[acyl-carrier protein]. Very-long-chain acyl-[acyl-carrier protein] + NAD+ <=> Very-long-chain trans-2-enoyl-[acyl-carrier protein] + NADH + H+ (R13265, EC 1.3.1.118). Catalysed by meromycolic acid enoyl-[acyl-carrier protein] reductase: fabI.
* UDP-glucose <=> D-Glucose 1-phosphate. UTP + D-Glucose 1-phosphate <=> Diphosphate + UDP-glucose (R00289, EC 2.7.7.9). Catalysed by UTP--glucose-1-phosphate uridylyltransferase: L1857_33175.
* D-Fructose <=> D-Fructose 6-phosphate. ATP + D-Fructose <=> ADP + D-Fructose 6-phosphate (R00760, EC 2.7.1.4). Catalysed by fructokinase: L1857_33685.
* (S)-3-Methyl-2-oxopentanoic acid + Enzyme N6-(lipoyl)lysine <=> [Dihydrolipoyllysine-residue (2-methylpropanoyl)transferase] S-(2-methylbutanoyl)dihydrolipoyllysine + CO2 (R04225, EC 1.2.4.4). Catalysed by 2-oxoisovalerate dehydrogenase E1 component subunit alpha: pdhA (L1857_03090), L1857_18185, L1857_22620; 2-oxoisovalerate dehydrogenase E1 component subunit beta: L1857_03085, L1857_18190, L1857_22625.
* Enzyme N6-(dihydrolipoyl)lysine + NAD+ <=> Enzyme N6-(lipoyl)lysine + NADH + H+ (R07618, EC 1.8.1.4). Catalysed by dihydrolipoyl dehydrogenase: lpdA.
* Long-chain acyl-[acyl-carrier protein] + NAD+ <=> Long-chain trans-2-enoyl-[acyl-carrier protein] + NADH + H+ (R13261, EC 1.3.1.118). Catalysed by meromycolic acid enoyl-[acyl-carrier protein] reductase: fabI.

## Other genes on the map
* egtC (L1857_17960): gamma-glutamyl hercynylcysteine S-oxide hydrolase [K07008; EC 3.5.1.118]
* L1857_09180: C45 family peptidase [K19200]

## Modules complete in this genome
* Valine/isoleucine biosynthesis, pyruvate => valine / 2-oxobutanoate => isoleucine (M00019)
* C10-C20 isoprenoid biosynthesis, bacteria (M00364)
* C10-C20 isoprenoid biosynthesis, archaea (M00365)
* Histidine biosynthesis, PRPP => histidine (M00026)
* Glyoxylate cycle (M00012)
* C5 isoprenoid biosynthesis, non-mevalonate pathway (M00096)
* Leucine biosynthesis, 2-oxoisovalerate => 2-oxoisocaproate (M00432)
* dTDP-L-Rha biosynthesis, Glc-1P => dTDP-L-Rha (M00793)
* Ornithine-ammonia cycle (M00978)

## Related pathways
* Glycolysis / Gluconeogenesis; Citrate cycle (TCA cycle); Pentose phosphate pathway; Ascorbate and aldarate metabolism; Ubiquinone and other terpenoid-quinone biosynthesis; Arginine biosynthesis; Purine metabolism; Alanine, aspartate and glutamate metabolism; Glycine, serine and threonine metabolism; Monobactam biosynthesis; Cysteine and methionine metabolism; Valine, leucine and isoleucine degradation; Valine, leucine and isoleucine biosynthesis; Lysine biosynthesis; Penicillin and cephalosporin biosynthesis; Carbapenem biosynthesis; Histidine metabolism; Tryptophan metabolism; Phenylalanine, tyrosine and tryptophan biosynthesis; Novobiocin biosynthesis; Cyanoamino acid metabolism; Starch and sucrose metabolism; Streptomycin biosynthesis; Polyketide sugar unit biosynthesis; Acarbose and validamycin biosynthesis; Glycerophospholipid metabolism; alpha-Linolenic acid metabolism; Glyoxylate and dicarboxylate metabolism; Butanoate metabolism; Riboflavin metabolism; Pantothenate and CoA biosynthesis; Porphyrin metabolism; Terpenoid backbone biosynthesis; Carotenoid biosynthesis; Sesquiterpenoid and triterpenoid biosynthesis; Biosynthesis of various alkaloids; Biosynthesis of various plant secondary metabolites; Biosynthesis of siderophore group nonribosomal peptides; Biosynthesis of vancomycin group antibiotics; Biosynthesis of type II polyketide products; Biosynthesis of enediyne antibiotics
